Cardiolipin Biosynthesis CL(i-12:0/a-13:0/i-24:0/i-21:0) (SMP0049764, PW050672)

Organism: Homo sapiens
Category: Disease

Description
Cardiolipin (CL) is an important component of the inner mitochondrial membrane where it constitutes about 20% of the total lipid composition. It is essential for the optimal function of numerous enzymes that are involved in mitochondrial energy metabolism. (Wikipedia) Cardiolipin biosynthesis occurs mainly in the mitochondria, but there also exists an alternative synthesis route for CDP-diacylglycerol that takes place in the endoplasmic reticulum. This second route may supplement this pathway. All membrane-localized enzymes are coloured dark green in the image. First, dihydroxyacetone phosphate (or glycerone phosphate) from glycolysis is used by the cytosolic enzyme glycerol-3-phosphate dehydrogenase [NAD(+)] to synthesize sn-glycerol 3-phosphate. Second, the mitochondrial outer membrane enzyme glycerol-3-phosphate acyltransferase esterifies an acyl-group to the sn-1 position of sn-glycerol 3-phosphate to form 1-acyl-sn-glycerol 3-phosphate (lysophosphatidic acid or LPA). Third, the enzyme 1-acyl-sn-glycerol-3-phosphate acyltransferase converts LPA into phosphatidic acid (PA or 1,2-diacyl-sn-glycerol 3-phosphate) by esterifying an acyl-group to the sn-2 position of the glycerol backbone. PA is then transferred to the inner mitochondrial membrane to continue cardiolipin synthesis. Fourth, magnesium-dependent phosphatidate cytidylyltransferase catalyzes the conversion of PA into CDP-diacylglycerol. Fifth, CDP-diacylglycerol--glycerol-3-phosphate 3-phosphatidyltransferase synthesizes phosphatidylglycerophosphate (PGP). Sixth, phosphatidylglycerophosphatase and protein-tyrosine phosphatase dephosphorylates PGP to form phosphatidylglycerol (PG). Last, cardiolipin synthase catalyzes the synthesis of cardiolipin by transferring a phosphatidyl group from a second CDP-diacylglycerol to PG. It requires a divalent metal cation cofactor. Newly synthesized cardiolipins undergo remodeling, a process carried out by the enzyme tafazzin. A mutated tafazzin gene disrupts this post-synthetic remodeling and causes Barth syndrome (BTHS), an X-linked human disease (PMID: 16973164). BTHS patients seem to lack acyl specificity and consequently, many potential cardiolipin species can exist (PMID: 16226238).

Steps
1. NADH + Dihydroxyacetone phosphate + Hydrogen Ion => NAD + Glycerol 3-phosphate; catalyst: Glycerol-3-phosphate dehydrogenase [NAD(+)], cytoplasmic (GPD1)
2. Isododecanoyl-CoA + Glycerol 3-phosphate => Coenzyme A + LPA(i-12:0/0:0); catalyst: Glycerol-3-phosphate acyltransferase 1, mitochondrial (GPAM)
3. LPA(i-12:0/0:0) + Anteisotridecanoyl-CoA => Coenzyme A + PA(i-12:0/a-13:0); catalyst: 1-acyl-sn-glycerol-3-phosphate acyltransferase epsilon (AGPAT5)
4. Cytidine triphosphate + PA(i-12:0/a-13:0) => CDP-DG(i-12:0/a-13:0) + Pyrophosphate; catalyst: Phosphatidate cytidylyltransferase 2 (CDS2); EC 2.7.7.41
5. CDP-DG(i-12:0/a-13:0) + Glycerol 3-phosphate => Cytidine monophosphate + PGP(i-12:0/a-13:0); catalyst: CDP-diacylglycerol--glycerol-3-phosphate 3-phosphatidyltransferase, mitochondrial (PGS1); EC 2.7.8.5
6. Water + PGP(i-12:0/a-13:0) => PG(i-12:0/a-13:0) + Phosphate; catalyst: Phosphatidylglycerophosphatase and protein-tyrosine phosphatase 1 (PTPMT1)
7. CDP-DG(i-24:0/i-21:0) + PG(i-12:0/a-13:0) => Cytidine monophosphate + CL(i-12:0/a-13:0/i-24:0/i-21:0); catalyst: Cardiolipin synthase (CRLS1)

Linked pathways
Glycolysis via Dihydroxyacetone phosphate

Proteins
Phosphatidate cytidylyltransferase 2 (CDS2, O95674); Cardiolipin synthase (CRLS1, Q9UJA2); CDP-diacylglycerol--glycerol-3-phosphate 3-phosphatidyltransferase, mitochondrial (PGS1, Q32NB8); Glycerol-3-phosphate acyltransferase 1, mitochondrial (GPAM, Q9HCL2); Glycerol-3-phosphate dehydrogenase [NAD(+)], cytoplasmic (GPD1, P21695); Phosphatidylglycerophosphatase and protein-tyrosine phosphatase 1 (PTPMT1, Q8WUK0); 1-acyl-sn-glycerol-3-phosphate acyltransferase epsilon (AGPAT5, Q9NUQ2)

Metabolites
Anteisotridecanoyl-CoA; CDP-DG(i-12:0/a-13:0); CDP-DG(i-24:0/i-21:0); CL(i-12:0/a-13:0/i-24:0/i-21:0); Coenzyme A; Cytidine monophosphate; Cytidine triphosphate; Dihydroxyacetone phosphate; Glycerol 3-phosphate; Hydrogen Ion; Isododecanoyl-CoA; LPA(i-12:0/0:0); NAD; NADH; PA(i-12:0/a-13:0); PG(i-12:0/a-13:0); PGP(i-12:0/a-13:0); Phosphate; Pyrophosphate; Water

References
PMID 16678169, PMID 21173190, PMID 22409430, PMID 18238778, PMID 16460752, PMID 24549054, PMID 7772607, PMID 14702039, PMID 17974005